One subsystem of iRH830_blood_KO_aspta.smbl (St659/SodalisFBAEvolution), a genome-scale metabolic model of an organism or community that the file does not name: 39 reactions.
The model file names no subsystems; reactions are grouped by the subsystem or pathway that their identifiers have in BiGG, VMH, KEGG or MetaCyc, so a group may be only a fragment of its pathway.

- Core oligosaccharide lipid A + (enterobacterial common antigen)x4 undecaprenyl-diphosphate → (enterobacterial common antigen)x4 core oligosaccharide lipid A + H+ + Undecaprenyl diphosphate in the periplasm. Enterobacterial common antigen (x4) O-antigen ligase (periplasm), no gene assigned.
- Core oligosaccharide lipid A + Undecaprenyl diphosphate → Core oligosaccharide lipid A diphosphate + Undecaprenyl phosphate in the periplasm. Lipid A core kinase (periplasm), no gene assigned.
- Undecaprenyl-diphospho N-acetylglucosamine-N-acetylmannosaminuronate-N-acetamido-4,6-dideoxy-D-galactose [cytosol] → Undecaprenyl-diphospho N-acetylglucosamine-N-acetylmannosaminuronate-N-acetamido-4,6-dideoxy-D-galactose [periplasm]. Enterobacterial common antigen transferase (flippase, cytoplasm to periplasm), no gene assigned.
- Inner core oligosaccharide lipid A (E coli) + UDPglucose → Glucosyl-inner core oligosaccharide lipid A + H+ + UDP C9H11N2O12P2 in the cytosol. Glucosyltransferase I (LPS core synthesis), no gene assigned.
- Glucosyl-inner core oligosaccharide lipid A + UDPglucose → Galactosyl-glucosyl-inner core oligosaccharide lipid A + H+ + UDP C9H11N2O12P2 in the cytosol. Galactosyltransferase I (LPS core synthesis), no gene assigned.
- ATP C10H12N5O13P3 [cytosol] + H2O [cytosol] + KDO(2)-lipid IV(A) [periplasm] → ADP C10H12N5O10P2 [cytosol] + H+ [cytosol] + KDO(2)-lipid IV(A) [extracellular space] + Phosphate [cytosol]. KDO(2)-lipid IV A transport via ABC system (periplasm to extracellular), no gene assigned.
- D-Arabinose 5-phosphate + H2O + Phosphoenolpyruvate → 3-Deoxy-D-manno-octulosonate 8-phosphate + Phosphate in the cytosol. 3-deoxy -D-manno-octulosonic -acid 8-phosphate synthase (EC 2.5.1.55), no gene assigned.
- H2O + 3-Deoxy-D-manno-octulosonate 8-phosphate → 3-Deoxy-D-manno-2-octulosonate + Phosphate in the cytosol. 3-deoxy-manno-octulosonate-8-phosphatase (EC 3.1.3.45), no gene assigned.
- CTP C9H12N3O14P3 + 3-Deoxy-D-manno-2-octulosonate → CMP-3-deoxy-D-manno-octulosonate + Diphosphate in the cytosol. 3-deoxy-manno-octulosonate cytidylyltransferase (EC 2.7.7.38), no gene assigned.
- CMP-3-deoxy-D-manno-octulosonate + 2,3,2'3'-Tetrakis(beta-hydroxymyristoyl)-D-glucosaminyl-1,6-beta-D-glucosamine 1,4'-bisphosphate → CMP C9H12N3O8P + H+ + KDO-lipid IV(A) in the cytosol. 3-deoxy-D-manno-octulosonic acid transferase (EC 2.4.99.12), no gene assigned.
- CMP-3-deoxy-D-manno-octulosonate + KDO-lipid IV(A) → CMP C9H12N3O8P + H+ + KDO(2)-lipid IV(A) in the cytosol. 3-deoxy-D-manno-octulosonic acid transferase (EC 2.4.99.13), no gene assigned.
- Dodecanoyl-ACP (n-C12:0ACP) + KDO(2)-lipid IV(A) → Acyl carrier protein + KDO(2)-lipid IV(A) with laurate in the cytosol. Endotoxin Synthesis (lauroyl transferase) (EC 2.3.1.241), no gene assigned.
- (R)-3-Hydroxytetradecanoyl-[acyl-carrier protein] + UDP-N-acetyl-D-glucosamine ⇌ Acyl carrier protein + UDP-3-O-(3-hydroxytetradecanoyl)-N-acetylglucosamine in the cytosol. UDP-N-acetylglucosamine acyltransferase (EC 2.3.1.129), no gene assigned.
- H2O + UDP-3-O-(3-hydroxytetradecanoyl)-N-acetylglucosamine → Acetate + UDP-3-O-(3-hydroxytetradecanoyl)-D-glucosamine in the cytosol. UDP-3-O-acetylglucosamine deacetylase (EC 3.5.1.108), no gene assigned.
- (R)-3-Hydroxytetradecanoyl-[acyl-carrier protein] + UDP-3-O-(3-hydroxytetradecanoyl)-D-glucosamine → Acyl carrier protein + H+ + UDP-2,3-bis(3-hydroxytetradecanoyl)glucosamine in the cytosol. UDP-3-O-(3-hydroxymyristoyl)glucosamine acyltransferase (EC 2.3.1.191), no gene assigned.
- 2,3-Bis(3-hydroxytetradecanoyl)-beta-D-glucosaminyl 1-phosphate + UDP-2,3-bis(3-hydroxytetradecanoyl)glucosamine → H+ + Lipid A Disaccharide + UDP C9H11N2O12P2 in the cytosol. Lipid A disaccaride synthase (EC 2.4.1.182), no gene assigned.
- ATP C10H12N5O13P3 + Lipid A Disaccharide → ADP C10H12N5O10P2 + H+ + 2,3,2'3'-Tetrakis(beta-hydroxymyristoyl)-D-glucosaminyl-1,6-beta-D-glucosamine 1,4'-bisphosphate in the cytosol. Tetraacyldisaccharide 4'kinase (EC 2.7.1.130), no gene assigned.
- H2O + UDP-2,3-bis(3-hydroxytetradecanoyl)glucosamine → 2 H+ + 2,3-Bis(3-hydroxytetradecanoyl)-beta-D-glucosaminyl 1-phosphate + UMP C9H11N2O9P in the cytosol. UDP-sugar hydrolase (EC 3.6.1.54), no gene assigned.
- KDO(2)-lipid IV(A) with laurate + Myristoyl-ACP (n-C14:0ACP) → Acyl carrier protein + KDO(2)-lipid (A) in the cytosol. Endotoxin Synthesis (myristoyl transferase) (EC 2.3.1.243), no gene assigned.
- ADP-L-glycero-D-manno-heptose + KDO(2)-lipid (A) → ADP C10H12N5O10P2 + H+ + Heptosyl-kdo2-lipidA in the cytosol. Heptosyltransferase I (LPS core synthesis) (EC 2.4), no gene assigned.
- ADP-L-glycero-D-manno-heptose + Heptosyl-kdo2-lipidA → ADP C10H12N5O10P2 + H+ + Heptosyl-heptosyl-kdo2-lipidA in the cytosol. Heptosyltransferase II (LPS core synthesis) (EC 2), no gene assigned.
- Cis-hexadec-9-enoyl-[acyl-carrier protein] (n-C16:1) + KDO(2)-lipid IV(A) → Acyl carrier protein + KDO(2)-lipid IV(A) with palmitoleoyl in the cytosol. Endotoxin Synthesis (palmitoleoyl ACP), no gene assigned.
- KDO(2)-lipid IV(A) with palmitoleoyl + Myristoyl-ACP (n-C14:0ACP) → Acyl carrier protein + Cold adapted KDO(2)-lipid (A) in the cytosol. Endotoxin Synthesis (myristoyl transferase), no gene assigned.
- Core oligosaccharide lipid A + Undecaprenyl phosphate-4-amino-4-deoxy-L-arabinose → 4-Amino-4-deoxy-L-arabinose modified core oligosaccharide lipid A + Undecaprenyl phosphate in the periplasm. 4-amino-4-deoxy-L-arabinotransferase (LPS lipid A modification, periplasmic face of membrane)), no gene assigned.
- ATP C10H12N5O13P3 [cytosol] + H2O [cytosol] + KDO(2)-lipid (A) [periplasm] → ADP C10H12N5O10P2 [cytosol] + H+ [cytosol] + KDO(2)-lipid (A) [extracellular space] + Phosphate [cytosol]. Lipid A transport via ABC system (periplasm to extracellular), no gene assigned.
- H+ + Hexadecanoate (n-C16:0) + KDO(2)-lipid (A) → H2O + Hepta-acylated KDO(2)-lipid (A) in the extracellular space. Lipid A:hexadecanoate transferase (n-C16:0) (extracellular membrane), no gene assigned.
- Core oligosaccharide lipid A + (O16 antigen)x4 undecaprenyl diphosphate → H+ + (O16 antigen)x4 core oligosaccharide lipid A + Undecaprenyl diphosphate in the periplasm. O16 anitgen (x4) ligase (periplasm), no gene assigned.
- KDO(2)-lipid (A) + Phosphatidylethanolamine (dihexadec-9enoyl, n-C16:1) → 1,2-Diacyl-sn-glycerol (dihexadec-9-enoyl, n-C16:1) + Phosphoethanolamine KDO(2)-lipid (A) in the periplasm. Phosphoethanolamine transferase (c-C16:1), no gene assigned.
- KDO(2)-lipid (A) + Phosphatidylethanolamine (dioctadec-11-enoyl, n-C18:1) → 1,2-Diacyl-sn-glycerol (dioctadec-11-enoyl, n-C18:1) + Phosphoethanolamine KDO(2)-lipid (A) in the periplasm. Phosphoethanolamine transferase (c-C16:1), no gene assigned.
- Sedoheptulose 7-phosphate → D-Glycero-D-manno-heptose 7-phosphate in the cytosol. Sedoheptulose 7-phosphate isomerase (EC 5.3.1.28), no gene assigned.
- ATP C10H12N5O13P3 + D-Glycero-D-manno-heptose 7-phosphate → ADP C10H12N5O10P2 + D-Glycero-D-manno-heptose 1,7-bisphosphate + H+ in the cytosol. D-glycero-D-manno-heptose 7-phosphate kinase, no gene assigned.
- D-Glycero-D-manno-heptose 1,7-bisphosphate + H2O → D-Glycero-D-manno-heptose 1-phosphate + Phosphate in the cytosol. D-glycero-D-manno-heptose 1,7-bisphosphate phosphatase, no gene assigned.
- ATP C10H12N5O13P3 + D-Glycero-D-manno-heptose 1-phosphate + H+ → ADP-D-glycero-D-manno-heptose + Diphosphate in the cytosol. D-glycero-D-manno-hepose 1-phosphate adenyltransferase (EC 2.7.7.70), no gene assigned.
- ADP-D-glycero-D-manno-heptose → ADP-L-glycero-D-manno-heptose in the cytosol. ADP-D-glycero-D-manno-heptose epimerase (EC 5.1.3.20), no gene assigned.
- ADP-L-glycero-D-manno-heptose + Phospho-heptosyl-heptosyl-kdo2-lipidA → ADP C10H12N5O10P2 + H+ + Heptosyl-phospho-heptosyl-heptosyl-kdo2-lipidA in the cytosol. Heptosyltransferase III (LPS core synthesis), no gene assigned.
- L-Glutamate + UDP-4-keto-pyranose ⇌ 2-Oxoglutarate + Uridine 5''-diphospho-{beta}-4-deoxy-4-amino-L-arabinose in the cytosol. UDP-4''-ketopentose:UDP-4-amino-4-deoxy-L-arabinose aminotransferase (EC 2.6.1.87), no gene assigned.
- 10-Formyltetrahydrofolate + Uridine 5''-diphospho-{beta}-4-deoxy-4-amino-L-arabinose → H+ + 5,6,7,8-Tetrahydrofolate + Uridine 5''-diphospho-{beta}-4-deoxy-4-formamido-L-arabinose in the cytosol. UDP-L-Ara4N formyltransferase (EC 2.1.2.13), no gene assigned.
- Undecaprenyl phosphate + Uridine 5''-diphospho-{beta}-4-deoxy-4-formamido-L-arabinose → Undecaprenyl phosphate-4-amino-4-formyl-L-arabinose + UDP C9H11N2O12P2 in the cytosol. Undecaprenyl phosphate-L-Ara4FN transferase, no gene assigned.
- H2O + Undecaprenyl phosphate-4-amino-4-formyl-L-arabinose → Formate + Undecaprenyl phosphate-4-amino-4-deoxy-L-arabinose in the cytosol. Undecaprenyl phosphate-L-Ara4FN formylase, no gene assigned.

Subsystem: Lipopolysaccharide Biosynthesis / Recycling